A KEGG organism pathway
Organism: Saccharolobus islandicus Y.N.15.51 (Prokaryotes > Archaea > Thermoproteota > Saccharolobus)
Derived from the reference map by orthology, which does not show that the pathway is active here.

Reaction sequence 1 (genes listed for only part of it)
(1) D-Glucose 1-phosphate => ADP-glucose. Reaction R00948. No gene is listed for this step.
(2) ADP-glucose => Amylose. ADP-glucose + Amylose <=> ADP + Amylose (R02421, EC 2.4.1.21). Catalysed by starch synthase: YN1551_1626.
(3) Amylose => Starch. Reaction R02110. No gene is listed for this step.
(4) Starch => Maltodextrin. Starch + n H2O <=> (n+1) Maltodextrin (R11261, EC 3.2.1.68). Catalysed by isoamylase: YN1551_2617.
(5) Maltodextrin <=> 1-alpha-D-[(1->4)-alpha-D-Glucosyl](n-1)-alpha-D-glucopyranoside (R01824, EC 5.4.99.15). Catalysed by (1->4)-alpha-D-glucan 1-alpha-D-glucosylmutase: YN1551_2618.
(6) 1-alpha-D-[(1->4)-alpha-D-Glucosyl](n-1)-alpha-D-glucopyranoside => alpha,alpha-Trehalose. 1-alpha-D-[(1->4)-alpha-D-Glucosyl](n-1)-alpha-D-glucopyranoside + H2O <=> alpha,alpha-Trehalose + Maltodextrin (R11256, EC 3.2.1.141). Catalysed by maltooligosyltrehalose trehalohydrolase: YN1551_2616.

Further reactions
* D-Glucose 1-phosphate => UDP-glucose. UTP + D-Glucose 1-phosphate <=> Diphosphate + UDP-glucose (R00289, EC 2.7.7.9). Catalysed by UTP--glucose-1-phosphate uridylyltransferase: YN1551_2333, YN1551_2406.
* D-Glucose + ADP-glucose => alpha,alpha-Trehalose. ADP-glucose + D-Glucose <=> alpha,alpha-Trehalose + ADP (R08946, EC 2.4.1.245). Catalysed by trehalose synthase: YN1551_3067.
* alpha,alpha-Trehalose => D-Glucose. alpha,alpha-Trehalose + H2O <=> 2 D-Glucose (R00010, EC 3.2.1.28). Catalysed by alpha,alpha-trehalase: YN1551_0142, YN1551_0155.
* D-Glucose + UDP-glucose => alpha,alpha-Trehalose. UDP-glucose + D-Glucose <=> alpha,alpha-Trehalose + UDP (R11306, EC 2.4.1.245). Catalysed by trehalose synthase: YN1551_3067.
* Starch => D-Glucose. Starch + H2O <=> D-Glucose + Starch (R01790, EC 3.2.1.3). Catalysed by glucoamylase: YN1551_2869.
* Starch <=> Dextrin + Maltose (R02112, EC 3.2.1.1). Catalysed by alpha-amylase: YN1551_1627.
* Maltose => D-Glucose. Maltose + H2O <=> 2 D-Glucose (R00028, EC 3.2.1.20). Catalysed by alpha-glucosidase: YN1551_0466.
* Dextrin => D-Glucose. Dextrin + H2O <=> D-Glucose + Dextrin (R01791, EC 3.2.1.3). Catalysed by glucoamylase: YN1551_2869.
* Maltodextrin => Maltose. Maltodextrin + H2O <=> Maltose (R11262, EC 3.2.1.1). Catalysed by alpha-amylase: YN1551_1627.
* Sucrose => D-Glucose + D-Fructose. Sucrose + H2O <=> D-Fructose + D-Glucose (R00801, EC 3.2.1.20). Catalysed by alpha-glucosidase: YN1551_0466.

Compounds on the reference map, across all species
UDP-glucose; D-Glucose; D-Fructose 6-phosphate; Sucrose; D-Glucose 6-phosphate; D-Fructose; D-Glucose 1-phosphate; Cellobiose; Maltose; Isomaltose; Starch; Dextran; GDP-glucose; ADP-glucose; CDP-glucose; beta-D-Glucose 1-phosphate; alpha,alpha'-Trehalose 6-phosphate; Amylose; Dextrin; Cellulose; beta-D-Glucoside; 1,3-beta-D-Glucan; Cyclomaltodextrin; alpha,alpha-Trehalose; alpha-D-Glucose 1,6-bisphosphate; Levanbiose; Cellodextrin; Maltodextrin; Sucrose 6'-phosphate; Maltose 6'-phosphate; (2,1-beta-D-Fructosyl)n; 6-Phospho-beta-D-glucosyl-(1,4)-D-glucose; 3-Ketosucrose; Levan; 1-alpha-D-[(1->4)-alpha-D-Glucosyl](n-1)-alpha-D-glucopyranoside; Sucrose 6-phosphate; alpha-Maltose 1-phosphate

The pathway described above: Starch and sucrose metabolism - Saccharolobus islandicus Y.N.15.51
KEGG pathway sin00500
Class: Metabolism > Carbohydrate metabolism

Related pathways
* Glycolysis / Gluconeogenesis; Amino sugar and nucleotide sugar metabolism
